NAD metabolism in Bifidobacterium animalis lactis Bi-07
Subsystem of AGORA 1.03 Bifidobacterium animalis lactis Bi-07, a genome-scale metabolic model of Bifidobacterium animalis lactis Bi-07. It holds 10 reactions and 10 genes.

1. NAD Kinase, EC 2.7.1.23
   ATP + Nicotinamide adenine dinucleotide → ADP + proton + Nicotinamide adenine dinucleotide phosphate  (cytosol)
   Genes: 742729.5.peg.749

2. NAD kinase (dTTP), EC 2.7.1.23
   dTTP + Nicotinamide adenine dinucleotide → dTDP + proton + Nicotinamide adenine dinucleotide phosphate  (cytosol)
   Genes: 742729.5.peg.749

3. NAD(P) transhydrogenase (B-specific)
   Nicotinamide adenine dinucleotide + Nicotinamide adenine dinucleotide phosphate - reduced ⇌ Nicotinamide adenine dinucleotide - reduced + Nicotinamide adenine dinucleotide phosphate  (cytosol)
   Genes: (742729.5.peg.907 or 742729.5.peg.906) or 742729.5.peg.905

4. NAD(P) transhydrogenase, EC 1.6.1.1
   2 proton [extracellular space] + Nicotinamide adenine dinucleotide - reduced [cytosol] + Nicotinamide adenine dinucleotide phosphate [cytosol] → 2 proton [cytosol] + Nicotinamide adenine dinucleotide [cytosol] + Nicotinamide adenine dinucleotide phosphate - reduced [cytosol]
   Genes: 742729.5.peg.905 and (742729.5.peg.907 or 742729.5.peg.906)

5. NAD synthase (nh3), EC 6.3.1.5, 6.3.5.1
   ATP + Deamino-NAD+ + Ammonium → AMP + proton + Nicotinamide adenine dinucleotide + Diphosphate  (cytosol)
   Genes: 742729.5.peg.1577 or 742729.5.peg.1089 or 742729.5.peg.1576

6. NAD Synthase (Glutamine-Hydrolysing), EC 6.3.5.1
   ATP + Deamino-NAD+ + L-glutamine + Water → AMP + L-glutamate(1-) + proton + Nicotinamide adenine dinucleotide + Diphosphate  (cytosol)
   Genes: 742729.5.peg.1577 or 742729.5.peg.1089 or 742729.5.peg.1576

7. NAPRTase, EC 2.4.2.11
   proton + Nicotinate + 5-Phospho-alpha-D-ribose 1-diphosphate → Nicotinate D-ribonucleotide + Diphosphate  (cytosol)
   Genes: 742729.5.peg.293

8. Nicotinate-Nucleotide Adenylyltransferase, EC 2.7.7.1, 2.7.7.18
   ATP + proton + Nicotinate D-ribonucleotide → Deamino-NAD+ + Diphosphate  (cytosol)
   Genes: 742729.5.peg.755

9. Nicotinate-nucleotide dimethylbenzimidazole phosphoribosyltransferase, EC 2.4.2.21
   5,6-Dimethylbenzimidazole + Nicotinate D-ribonucleotide → N1-(5-Phospho-alpha-D-ribosyl)-5,6-dimethylbenzimidazole + proton + Nicotinate  (cytosol)

10. Nicotinate D-Ribonucleotide Phosphohydrolase, EC 3.1.3.-, 3.1.3.5
   Water + Nicotinate D-ribonucleotide → Nicotinate D-ribonucleoside + hydrogenphosphate  (cytosol)
   Genes: 742729.5.peg.476

Genes: 742729.5.peg.749, 742729.5.peg.1577, 742729.5.peg.1089, 742729.5.peg.1576, 742729.5.peg.293, 742729.5.peg.755, 742729.5.peg.476, 742729.5.peg.907, 742729.5.peg.906, 742729.5.peg.905